A KEGG organism pathway
Organism: Pseudomonas sp. TCU-HL1 (Prokaryotes > Bacteria > other Gammaproteobacteria > Pseudomonas)
Projected from a reference pathway through KEGG orthologs, so not all of it need apply to this organism.

Genes:
- THL1_5240: channel protein TolC [K12340]
- THL1_3372: hypothetical protein [K11003]
- THL1_3373: peptidase C39 [K11004]
- THL1_2032: general secretion pathway protein GspD [K02453]
- THL1_4995: secretion type II protein [K02453]
- THL1_5039: general secretion pathway protein GspD [K02453]
- THL1_2033: hypothetical protein [K02452]
- THL1_5038: hypothetical protein [K02452]
- THL1_2035: general secretion pathway protein GspF [K02455]
- THL1_5009: type II secretion system protein [K02455]
- THL1_5041: general secretion pathway protein GspF [K02455]
- THL1_2036: type II secretion system protein XcpT [K02456]
- THL1_4993: type II secretion system protein G [K02456]
- THL1_4994: general secretion pathway protein GspG [K02456]
- THL1_5008: general secretion pathway protein GspG [K02456]
- THL1_5042: secretion system protein G [K02456]
- THL1_2037: general secretion pathway protein GspH [K02457]
- THL1_5043: general secretion pathway protein GspH [K02457]
- THL1_2038: general secretion pathway protein GspI [K02458]
- THL1_5044: general secretion pathway protein GspI [K02458]
- THL1_5045: general secretion pathway protein GspJ [K02459]
- THL1_2039: general secretion pathway protein GspJ [K02459]
- THL1_5046: general secretion pathway protein GspK [K02460]
- THL1_2040: general secretion pathway protein GspK [K02460]
- THL1_5047: general secretion pathway protein GspL [K02461]
- THL1_2041: hypothetical protein [K02461]
- THL1_5048: general secretion pathway protein M [K02462]
- THL1_2042: general secretion pathway protein GspM [K02462]
- THL1_5484: type II secretion system protein E [K02454; EC 7.4.2.8]
- THL1_2034: general secretion pathway protein GspE [K02454; EC 7.4.2.8]
- THL1_5000: general secretion pathway protein GspE [K02454; EC 7.4.2.8]
- THL1_5040: general secretion pathway protein GspE [K02454; EC 7.4.2.8]
- THL1_1178: preprotein translocase subunit SecD [K03072]
- THL1_1179: preprotein translocase subunit SecF [K03074]
- THL1_690: preprotein translocase subunit SecE [K03073]
- THL1_723: preprotein translocase subunit SecY [K03076]
- THL1_1177: preprotein translocase subunit YajC [K03210]
- THL1_5747: membrane protein insertase [K03217]
- THL1_1137: preprotein translocase subunit SecA [K03070; EC 7.4.2.8]
- THL1_233: cell division protein FtsY [K03110]
- THL1_5382: preprotein translocase subunit SecB [K03071]
- THL1_4661: signal recognition particle protein [K03106; EC 3.6.5.4]
- THL1_5330: protein translocase TatA [K03116]
- THL1_653: hypothetical protein [K03116]
- THL1_5331: preprotein translocase [K03117]
- THL1_5332: preprotein translocase subunit TatC [K03118]
- THL1_3502: type IV secretion system protein VirD4 [K03205; EC 7.4.2.8]
- THL1_1759: protein kinase [K11912; EC 2.7.11.1]

The pathway described above: Bacterial secretion system - Pseudomonas sp. TCU-HL1
KEGG pathway pset03070
Class: Environmental Information Processing > Membrane transport

Gram-negative bacteria secrete a wide range of proteins whose functions include biogenesis of organelles, such as pilli and flagella, nutrient acquisition, virulence, and efflux of drugs and other toxins. Six distinct secretion systems have been shown to mediate protein export through the inner and outer membranes of Gram-negative bacteria. These pathways are highly conserved throughout the Gram-negative bacterial species. In Gram-positive bacteria, secreted proteins are commonly translocated across the single membrane by the Sec pathway or the two-arginine (Tat) pathway.
